1432_or_mb1_mdr_rdr_dp_mb2_lib_bz_fix (JorgeAEP/JorgeEspejel_MasterThesis): Heavy Metal Tolerance
Organism: an organism or community that the file does not name
4 reactions and 3 genes.
The model file names no subsystems; reactions are grouped by the subsystem or pathway that their identifiers have in BiGG, VMH, KEGG or MetaCyc, so a group may be only a fragment of its pathway.

- Cadmium [cytosol] + H+ [periplasm] → Cadmium [extracellular space] + H+ [cytosol]. Cadmium  Cd2  transport out via proton antiport  cytosolexternal, encoded by KOCFGI_02284 and KOCFGI_04342.
- Cadmium [periplasm] + H+ [periplasm] → Cadmium [extracellular space] + H+ [cytosol]. Cadmium  Cd2  transport out via proton antiport  periplasmexternal, encoded by KOCFGI_02284 and KOCFGI_04342.
- H+ [periplasm] + Zinc [cytosol] → H+ [cytosol] + Zinc [extracellular space]. Zinc  Zn2  transport out via proton antiport  cytosolexternal, encoded by (KOCFGI_02284 and KOCFGI_04342) or (KOCFGI_02284 and KOCFGI_05836).
- H+ [periplasm] + Zinc [periplasm] → H+ [cytosol] + Zinc [extracellular space]. Zinc  Zn2  transport out via proton antiport  periplasmexternal, encoded by (KOCFGI_02284 and KOCFGI_04342) or (KOCFGI_02284 and KOCFGI_05836).